Penicillin and cephalosporin biosynthesis in Opitutus terrae (strain DSM 11246 / PB90-1)
Subsystem of Path2Models BMID000000141851, a genome-scale metabolic model of Opitutus terrae (strain DSM 11246 / PB90-1). It holds 1 reaction and 2 genes.
The model assigns no subsystems; reactions are grouped by the KEGG pathway of their KEGG reaction, so a group may be only a fragment of its pathway. Arrows are two-way because the pipeline did not curate directions.

- H2O + penicillin <=> 6-aminopenicillanic acid zwitterion + fatty acid anion in the intracellular. Penicillin amidohydrolase (EC 3.5.1.11), encoded by Oter_0831 or MetaCyc_GHBR_840_MONOMER.